One subsystem of Synechocystis sp. PCC 6803_GCF_001318385.1.seed (wupeng1998/PEAR), a genome-scale metabolic model of Synechocystis sp. PCC 6803: 4 reactions and 4 genes.
The model file names no subsystems; reactions are grouped by the subsystem or pathway that their identifiers have in BiGG, VMH, KEGG or MetaCyc, so a group may be only a fragment of its pathway.

- Glycerone-phosphate -> Phosphate + 2-Oxopropanal in the cytosol. glycerone-phosphate phosphate-lyase (methylglyoxal-forming) (EC 4.2.3.3), encoded by WP_010874019.1.
- CoA + Propionyladenylate -> AMP + H+ + Propionyl-CoA in the cytosol. Propionyladenylate:CoA propionyltransferase (EC 6.2.1.1, 6.2.1.17), encoded by WP_010873726.1.
- Phosphate + Propionyl-CoA <-> CoA + Propionyl phosphate in the cytosol. propanoyl-CoA:phosphate propanoyltransferase (EC 2.3.1.-, 2.3.1.222, 2.3.1.8), encoded by WP_010872337.1.
- NADH + H+ + Propanal <-> NAD + Optal in the cytosol. Propane-1,3-diol:NAD+ 1-oxidoreductase (EC 1.1.1.1, 1.1.1.202), encoded by WP_010874320.1.

Subsystem: Propanoate metabolism